One subsystem of Result_A_niger_iMA871 (ankueken/SCC), a genome-scale metabolic model of an organism or community that the file does not name: 13 reactions and 16 genes.

- 2-dehydro-3-deoxy-D-gluconate => D-Glyceraldehyde + Pyruvate. 2-keto-3-deoxygluconate aldolase, no gene assigned.
- D-Glyceraldehyde + Pyruvate => 2-dehydro-3-deoxy-D-gluconate. 2-keto-3-deoxygluconate aldolase, no gene assigned.
- H2O + 2-dehydro-3-deoxy-D-gluconate => D-Gluconate. Gluconate dehydratase, no gene assigned.
- D-Gluconate => H2O + 2-dehydro-3-deoxy-D-gluconate. Gluconate dehydratase, no gene assigned.
- ATP + D-Gluconate => 6-Phospho-D-gluconate + ADP. Gluconokinase, encoded by g127436 or g170633.
- H2O + 6-Phospho-D-gluconate => Orthophosphate + D-Gluconate. Acid phosphatase (aphA), encoded by (((((((g49304 or g52587) or g43568) or g51468) or g57215) or g56545) or g183355) or g193642) or g42861.
- H2O + 6-Phospho-D-gluconate => Orthophosphate + D-Gluconate. Alkaline phosphatase, encoded by g209506 or g42852.
- H2O + d-Glucono-1,5-lactone => D-Gluconate. Gluconolactonase (lactonase), no gene assigned.
- H2O + d-Glucono-1,5-lactone => D-Gluconate. Spontaneous reaction or catalyzed by glucose oxidase, no gene assigned.
- Oxygen + beta-D-Glucose => Hydrogen peroxide + d-Glucono-1,5-lactone. Glucose oxidase (god), encoded by ((g50376 or g50376) or g55227) or g40254.
- Hydrogen peroxide + d-Glucono-1,5-lactone => Oxygen + beta-D-Glucose. Glucose oxidase (god), encoded by ((g50376 or g50376) or g55227) or g40254.
- beta-D-Glucose + Oxygen => d-Glucono-1,5-lactone + Hydrogen peroxide. Glucose oxidase (goxC), encoded by ((g50376 or g50376) or g55227) or g40254.
- d-Glucono-1,5-lactone + Hydrogen peroxide => beta-D-Glucose + Oxygen. Glucose oxidase (goxC), encoded by ((g50376 or g50376) or g55227) or g40254.

Subsystem: Gluconic acid/Gluconate metabolism